AGORA2 Escherichia coli P0302293 6: Alanine and aspartate metabolism
Organism: Escherichia coli P0302293 6
10 reactions and 13 genes.

reaction | equation | compartment | EC | gene rule | PMID
ALAR: Alanine Racemase | L-alanine <-> D-alanine | cytosol | 5.1.1.1 | 1116076.3.1395.peg or 1116076.3.4447.peg | -
ALAALA: D-alanine--D-alanine ligase (EC 6.3.2.4) | 2 D-alanine + ATP -> ADP + D-Alanyl-D-alanine + proton + hydrogenphosphate | cytosol | 6.3.2.4 | - | -
DAAD: D-Amino acid dehydrogenase | D-alanine + Flavin adenine dinucleotide oxidized + Water -> Flavin adenine dinucleotide reduced + Ammonium + Pyruvate | cytosol | 1.4.99.1 | ECP03022936_RS17360 | -
ARGSL: Argininosuccinate Lyase | N(omega)-(L-Arginino)succinate <-> L-arginine + Fumarate | cytosol | 4.3.2.1 | 1116076.3.1355_25.peg or 1116076.3.4357_26.peg | -
ARGSS: Argininosuccinate Synthase | L-aspartate + ATP + L-citrulline -> AMP + N(omega)-(L-Arginino)succinate + proton + Diphosphate | cytosol | 6.3.4.5 | 1116076.3.3590_23.peg | -
ASNS1: Asparagine Synthase (Glutamine-Hydrolysing) | L-aspartate + ATP + L-glutamine + Water -> AMP + L-asparagine + L-glutamate + proton + Diphosphate | cytosol | 6.3.5.4 | 1116076.3.696_11.peg | -
r0127: L-Asparagine Amidohydrolase / Cyanoamino Acid Metabolism / Nitrogen Metabolism Ec:3.5.1.1 Ec:3.5.1.38 | L-asparagine + Water -> L-aspartate + Ammonium | cytosol | 3.5.1.38 | 1116076.3.1961_16.peg or 1116076.3.3340_15.peg | -
ASNS2: asparagine synthetase | L-aspartate + ATP + Ammonium -> AMP + L-asparagine + proton + Diphosphate | cytosol | 6.3.1.1 | 1116076.3.4139.peg | -
ASPT: L-aspartase | L-aspartate -> Fumarate + Ammonium | cytosol | 4.3.1.1 | ECP03022936_RS02785 | -
ASPTA: Aspartate Transaminase | 2-Oxoglutarate + L-aspartate <-> L-glutamate + Oxaloacetate | cytosol | 2.6.1.1 | 1116076.3.1020.peg or 1116076.3.4789.peg | -